2702.94 (emmamglass/Gardnerella_Pangenome): Vitamin B6 metabolism
Organism: Gardnerella vaginalis
8 reactions and 9 genes.
The model file names no subsystems; reactions are grouped by the subsystem or pathway that their identifiers have in BiGG, VMH, KEGG or MetaCyc, so a group may be only a fragment of its pathway.
The model names genes by KEGG entries, such as bsca:BBSC_0446. These are probably homologs, not this organism's own genes.

reaction | equation | compartment | EC | gene rule | PMID
PYRIDOXINE-4-DEHYDROGENASE-RXN | Pyridoxol + NADP <=> Pyridoxal + NADPH + H+ | cytosol | 1.1.1.65 | bsca:BBSC_0446 or lbr:LVIS_0099 or hma:rrnAC2951 or gma:AciX8_4547 | -
Rxnbwi-11.D | ATP + Pyridoxal <=> ADP + Pyridoxal phosphate + H+ | cytosol | 2.7.1.35 | sij:SCIP_0919 | -
R07456 | Pyridoxal phosphate + L-Glutamate => D-Ribulose5-phosphate + L-Glutamine + Glyceraldehyde3-phosphate | cytosol | - | ahe:Arch_1141 or ahe:Arch_1140 | -
Pyridoxal 5-Phosphate Synthase | L-Glutamine + Glyceraldehyde3-phosphate + D-Ribulose5-phosphate => 3 H2O + Phosphate + Pyridoxal phosphate + L-Glutamate + H+ | cytosol | - | - | -
O-Phospho-4-hydroxy-L-threonine:2-oxoglutarate aminotransferase | 4-(Phosphonooxy)-threonine + 2-Oxoglutarate <=> 2-Oxo-3-hydroxy-4-phosphobutanoate + L-Glutamate | cytosol | 2.6.1.52 | bde:BDP_0522 | -
2.7.1.35 (Plastidal) | ATP + Pyridoxol <=> Pyridoxine phosphate + ADP + H+ | cytosol | 2.7.1.-, 2.7.1.35 | sij:SCIP_0919 | -
2.7.1.35 (Plastidal) | PM + ATP <=> Pyridoxamine phosphate + ADP + H+ | cytosol | 2.7.1.35 | sij:SCIP_0919 | -
O-Phospho-4-hydroxy-L-threonine phospho-lyase (adding water) | H2O + 4-(Phosphonooxy)-threonine => 4-Hydroxy-L-threonine + Phosphate | cytosol | 4.2.3.1 | btp:D805_1740 | -

Genes: bsca:BBSC_0446, lbr:LVIS_0099, hma:rrnAC2951, gma:AciX8_4547, ahe:Arch_1141, ahe:Arch_1140, sij:SCIP_0919, bde:BDP_0522, btp:D805_1740